Path2Models BMID000000142440: Phenylalanine metabolism
Organism: Helicobacter pylori Aklavik86
5 reactions and 2 genes.
The model assigns no subsystems; reactions are grouped by the KEGG pathway of their KEGG reaction, so a group may be only a fragment of its pathway. Arrows are two-way because the pipeline did not curate directions.

1. L-Phenylalanine:2-oxoglutarate aminotransferase, EC 2.6.1.1, 2.6.1.24, 2.6.1.42, 2.6.1.5, 2.6.1.57, 2.6.1.58, 2.6.1.60, 2.6.1.7, 2.6.1.9
   2-oxoglutarate + L-phenylalanine <=> keto-phenylpyruvate + L-glutamate  (intracellular)
   Genes: HPAKL86_04320

2. D-phenylalanine:acceptor oxidoreductase (deaminating), EC 1.4.99.1
   H2O + D-phenylalanine zwitterion + an oxidized electron acceptor <=> NH4(+) + keto-phenylpyruvate + AH2  (intracellular)
   Genes: HPAKL86_02380

3. L-phenylalanine:NAD+ oxidoreductase (deaminating), EC 1.4.1.20, 1.4.1.9
   H2O + NAD(+) + L-phenylalanine <=> H(+) + NADH(2-) + NH4(+) + keto-phenylpyruvate  (intracellular)
   Genes: HPAKL86_04320

4. L-Phenylalanine:oxygen oxidoreductase (deaminating), EC 1.4.3.2
   H2O + dioxygen + L-phenylalanine <=> NH4(+) + keto-phenylpyruvate + hydrogen peroxide  (intracellular)
   Genes: HPAKL86_04320

5. L-phenylalanine:pyruvate aminotransferase, EC 2.6.1.58
   pyruvate + L-phenylalanine <=> keto-phenylpyruvate + L-alanine zwitterion  (intracellular)
   Genes: HPAKL86_04320